A KEGG organism pathway
Organism: Hirschia baltica (Prokaryotes > Bacteria > Alphaproteobacteria > Hirschia) (part 1 of 2)
Derived from the reference map by orthology, which does not show that the pathway is active here.

Reaction sequence 1
Step 1: D-Fructose 6-phosphate + D-Glyceraldehyde 3-phosphate <=> D-Erythrose 4-phosphate + D-Xylulose 5-phosphate (R01067, EC 2.2.1.1). Catalysed by transketolase: Hbal_2828, Hbal_2982.
Step 2: D-Erythrose 4-phosphate + D-Fructose 6-phosphate <=> Sedoheptulose 7-phosphate + D-Glyceraldehyde 3-phosphate. Sedoheptulose 7-phosphate + D-Glyceraldehyde 3-phosphate <=> D-Erythrose 4-phosphate + D-Fructose 6-phosphate (R08575, EC 2.2.1.2). Catalysed by transaldolase: Hbal_2826.
Step 3: Sedoheptulose 7-phosphate + D-Glyceraldehyde 3-phosphate <=> D-Ribose 5-phosphate + D-Xylulose 5-phosphate (R01641, EC 2.2.1.1). Catalysed by transketolase: Hbal_2828, Hbal_2982.
Step 4: D-Xylulose 5-phosphate <=> D-Ribulose 5-phosphate. D-Ribulose 5-phosphate <=> D-Xylulose 5-phosphate (R01529, EC 5.1.3.1). Catalysed by ribulose-phosphate 3-epimerase: Hbal_3010.
Step 5: D-Ribulose 5-phosphate <=> D-Ribose 5-phosphate. D-Ribose 5-phosphate <=> D-Ribulose 5-phosphate (R01056, EC 5.3.1.6). Catalysed by ribose 5-phosphate isomerase A: Hbal_1851.

Reaction sequence 2
Step 1: beta-D-Glucose 6-phosphate <=> D-Glucono-1,5-lactone 6-phosphate. beta-D-Glucose 6-phosphate + NADP+ <=> D-Glucono-1,5-lactone 6-phosphate + NADPH + H+ (R02736, EC 1.1.1.363, 1.1.1.49). Catalysed by glucose-6-phosphate 1-dehydrogenase: Hbal_1547.
Step 2: D-Glucono-1,5-lactone 6-phosphate <=> 6-Phospho-D-gluconate. D-Glucono-1,5-lactone 6-phosphate + H2O <=> 6-Phospho-D-gluconate (R02035, EC 3.1.1.31). Catalysed by 6-phosphogluconolactonase: Hbal_1357; 6-phosphogluconolactonase: Hbal_2614.
Step 3: 6-Phospho-D-gluconate <=> 2-Dehydro-3-deoxy-6-phospho-D-gluconate. 6-Phospho-D-gluconate <=> 2-Dehydro-3-deoxy-6-phospho-D-gluconate + H2O (R02036, EC 4.2.1.12). Catalysed by phosphogluconate dehydratase: Hbal_1546.
Step 4: 2-Dehydro-3-deoxy-6-phospho-D-gluconate <=> D-Glyceraldehyde 3-phosphate + Pyruvate (R05605, EC 4.1.2.14). Catalysed by 2-dehydro-3-deoxyphosphogluconate aldolase / (4S)-4-hydroxy-2-oxoglutarate aldolase: Hbal_1544.

Reaction sequence 3
Step 1: Nitrate <=> Nitrite. Nitrite + Acceptor + H2O <=> Nitrate + Reduced acceptor (R00798, EC 1.7.99.-). Catalysed by assimilatory nitrate reductase catalytic subunit: Hbal_2779.
Step 2: Nitrite <=> Ammonia. Ammonia + 3 NAD+ + 2 H2O <=> Nitrite + 3 NADH + 3 H+ (R00787, EC 1.7.1.4). Catalysed by nitrite reductase [NAD(P)H] small subunit: Hbal_2780; nitrite reductase [NAD(P)H] large subunit: Hbal_2781. Alternatively: Ammonia + 3 NADP+ + 2 H2O <=> Nitrite + 3 NADPH + 3 H+ (R00789, EC 1.7.1.4). Catalysed by nitrite reductase [NAD(P)H] small subunit: Hbal_2780; nitrite reductase [NAD(P)H] large subunit: Hbal_2781.

Reaction sequence 4
Step 1: Phosphoenolpyruvate + CO2 <=> Oxaloacetate. Orthophosphate + Oxaloacetate <=> H2O + Phosphoenolpyruvate + CO2 (R00345, EC 4.1.1.31). Catalysed by phosphoenolpyruvate carboxylase: Hbal_1952.
Step 2: Oxaloacetate <=> (S)-Malate. (S)-Malate + NAD+ <=> Oxaloacetate + NADH + H+ (R00342, EC 1.1.1.37). Catalysed by malate dehydrogenase: Hbal_2253.

Reaction sequence 5
Step 1: (S)-Malate <=> Pyruvate + CO2. (S)-Malate + NADP+ <=> Pyruvate + CO2 + NADPH + H+ (R00216, EC 1.1.1.40). Catalysed by malate dehydrogenase (oxaloacetate-decarboxylating)(NADP+): Hbal_3099.
Step 2: Pyruvate <=> Phosphoenolpyruvate. ATP + Pyruvate + Orthophosphate <=> AMP + Phosphoenolpyruvate + Diphosphate (R00206, EC 2.7.9.1). Catalysed by pyruvate, orthophosphate dikinase: Hbal_1127.

Reaction sequence 6 (genes listed for only part of it)
Step 1: Acetyl-CoA <=> Acetoacetyl-CoA. 2 Acetyl-CoA <=> CoA + Acetoacetyl-CoA (R00238, EC 2.3.1.16, 2.3.1.9). Catalysed by acetyl-CoA C-acetyltransferase: Hbal_0930, Hbal_2198, Hbal_2835.
Step 2: Acetoacetyl-CoA <=> (R)-3-Hydroxybutanoyl-CoA. (R)-3-Hydroxybutanoyl-CoA + NADP+ <=> Acetoacetyl-CoA + NADPH + H+ (R01977, EC 1.1.1.36). Catalysed by acetoacetyl-CoA reductase: Hbal_2358.
Step 3: (R)-3-Hydroxybutanoyl-CoA <=> Crotonoyl-CoA. (R)-3-Hydroxybutanoyl-CoA <=> Crotonoyl-CoA + H2O (R03027, EC 4.2.1.55). Catalysed by 3-hydroxybutyryl-CoA dehydratase: Hbal_0980.
Step 4: Crotonoyl-CoA <=> (2S)-Ethylmalonyl-CoA. (2S)-Ethylmalonyl-CoA + NADP+ <=> Crotonoyl-CoA + CO2 + NADPH + H+ (R09291, EC 1.3.1.85). Catalysed by crotonyl-CoA carboxylase/reductase: Hbal_0288.
Step 5: (2S)-Ethylmalonyl-CoA <=> (2R)-Ethylmalonyl-CoA (R09979, EC 5.1.99.1). Catalysed by methylmalonyl-CoA/ethylmalonyl-CoA epimerase: Hbal_1723.
Step 6: (2R)-Ethylmalonyl-CoA <=> (2S)-Methylsuccinyl-CoA (R09292, EC 5.4.99.63). Catalysed by ethylmalonyl-CoA mutase: Hbal_0291.
Step 7: (2S)-Methylsuccinyl-CoA <=> 2-Methylfumaryl-CoA. (2S)-Methylsuccinyl-CoA + Electron-transferring flavoprotein <=> 2-Methylfumaryl-CoA + Reduced electron-transferring flavoprotein (R09293, EC 1.3.8.12). Catalysed by (2S)-methylsuccinyl-CoA dehydrogenase: Hbal_0249.
Step 8: 2-Methylfumaryl-CoA <=> L-erythro-3-Methylmalyl-CoA. L-erythro-3-Methylmalyl-CoA <=> 2-Methylfumaryl-CoA + H2O (R05076, EC 4.2.1.148). Catalysed by 2-methylfumaryl-CoA hydratase: Hbal_0271.
Step 9: L-erythro-3-Methylmalyl-CoA <=> Propanoyl-CoA + Glyoxylate. Propanoyl-CoA + Glyoxylate <=> L-erythro-3-Methylmalyl-CoA (R00934, EC 4.1.3.24). Catalysed by malyl-CoA/(S)-citramalyl-CoA lyase: Hbal_0778.
Step 10: Glyoxylate <=> L-Malyl-CoA. L-Malyl-CoA <=> Acetyl-CoA + Glyoxylate (R00473, EC 4.1.3.24). Catalysed by malyl-CoA/(S)-citramalyl-CoA lyase: Hbal_0778.
Step 11: L-Malyl-CoA <=> (S)-Malate. Reaction R10612. No gene is listed for this step.
Step 12: From the product of step 9: Propanoyl-CoA <=> (S)-Methylmalonyl-CoA. ATP + Propanoyl-CoA + HCO3- <=> ADP + Orthophosphate + (S)-Methylmalonyl-CoA (R01859, EC 6.4.1.3). Catalysed by propionyl-CoA carboxylase alpha subunit: Hbal_1489, Hbal_2044; propionyl-CoA carboxylase beta subunit: Hbal_1488, Hbal_2048.
Step 13: (S)-Methylmalonyl-CoA <=> (R)-Methylmalonyl-CoA. (R)-Methylmalonyl-CoA <=> (S)-Methylmalonyl-CoA (R02765, EC 5.1.99.1). Catalysed by methylmalonyl-CoA/ethylmalonyl-CoA epimerase: Hbal_1723.
Step 14: (R)-Methylmalonyl-CoA <=> Succinyl-CoA (R00833, EC 5.4.99.2). Catalysed by methylmalonyl-CoA mutase: Hbal_1490, Hbal_1746, Hbal_1747.

Reaction sequence 7 (genes listed for only part of it)
Step 1: CO2 + D-Ribulose 1,5-bisphosphate <=> 3-Phospho-D-glycerate. Reaction R00024. No gene is listed for this step.
Step 2: 3-Phospho-D-glycerate <=> 3-Phospho-D-glyceroyl phosphate. ATP + 3-Phospho-D-glycerate <=> ADP + 3-Phospho-D-glyceroyl phosphate (R01512, EC 2.7.2.3). Catalysed by phosphoglycerate kinase: Hbal_2979.
Step 3: 3-Phospho-D-glyceroyl phosphate <=> D-Glyceraldehyde 3-phosphate. D-Glyceraldehyde 3-phosphate + Orthophosphate + NAD+ <=> 3-Phospho-D-glyceroyl phosphate + NADH + H+ (R01061, EC 1.2.1.12). Catalysed by glyceraldehyde 3-phosphate dehydrogenase (phosphorylating): Hbal_2981.
Step 4: D-Glyceraldehyde 3-phosphate <=> Glycerone phosphate (R01015, EC 5.3.1.1). Catalysed by triosephosphate isomerase (TIM): Hbal_1694.
Step 5: D-Glyceraldehyde 3-phosphate + Glycerone phosphate <=> D-Fructose 1,6-bisphosphate. D-Fructose 1,6-bisphosphate <=> Glycerone phosphate + D-Glyceraldehyde 3-phosphate (R01068, EC 4.1.2.13). Catalysed by fructose-bisphosphate aldolase, class I: Hbal_2978.
Step 6: D-Fructose 1,6-bisphosphate <=> D-Fructose 6-phosphate. D-Fructose 1,6-bisphosphate + H2O <=> D-Fructose 6-phosphate + Orthophosphate (R00762, EC 3.1.3.11). Catalysed by fructose-1,6-bisphosphatase II / sedoheptulose-1,7-bisphosphatase: Hbal_1863.
Step 7: D-Fructose 6-phosphate + D-Glyceraldehyde 3-phosphate <=> D-Erythrose 4-phosphate + D-Xylulose 5-phosphate. Reaction R01067 (Hbal_2828, Hbal_2982), as in step 1 of reaction sequence 1.
Step 8: D-Erythrose 4-phosphate + Glycerone phosphate <=> Sedoheptulose 1,7-bisphosphate. Sedoheptulose 1,7-bisphosphate <=> Glycerone phosphate + D-Erythrose 4-phosphate (R01829, EC 4.1.2.13). Catalysed by fructose-bisphosphate aldolase, class I: Hbal_2978.
Step 9: From the product of step 7: D-Erythrose 4-phosphate + D-Fructose 6-phosphate <=> Sedoheptulose 7-phosphate + D-Glyceraldehyde 3-phosphate. Reaction R08575 (Hbal_2826), as in step 2 of reaction sequence 1.
Step 10: From the product of step 8: Sedoheptulose 1,7-bisphosphate <=> Sedoheptulose 7-phosphate. Sedoheptulose 1,7-bisphosphate + H2O <=> Sedoheptulose 7-phosphate + Orthophosphate (R01845, EC 3.1.3.11, 3.1.3.37). Catalysed by fructose-1,6-bisphosphatase II / sedoheptulose-1,7-bisphosphatase: Hbal_1863.
Step 11: Sedoheptulose 7-phosphate + D-Glyceraldehyde 3-phosphate <=> D-Ribose 5-phosphate + D-Xylulose 5-phosphate. Reaction R01641 (Hbal_2828, Hbal_2982), as in step 3 of reaction sequence 1.
Step 12: D-Ribose 5-phosphate <=> D-Ribulose 5-phosphate. Reaction R01056 (Hbal_1851), as in step 5 of reaction sequence 1.
Step 13: From the product of step 11: D-Xylulose 5-phosphate <=> D-Ribulose 5-phosphate. Reaction R01529 (Hbal_3010), as in step 4 of reaction sequence 1.
Step 14: D-Ribulose 5-phosphate <=> D-Ribulose 1,5-bisphosphate. Reaction R01523. No gene is listed for this step.

Reaction sequence 8 (genes listed for only part of it)
Step 1: Acetyl-CoA <=> Malonyl-CoA. ATP + Acetyl-CoA + HCO3- <=> ADP + Orthophosphate + Malonyl-CoA (R00742, EC 6.4.1.2). Catalysed by acetyl-CoA carboxylase, biotin carboxylase subunit: Hbal_1902; acetyl-CoA carboxylase carboxyl transferase subunit alpha: Hbal_0791; acetyl-CoA carboxylase carboxyl transferase subunit beta: Hbal_2343; acetyl-CoA carboxylase biotin carboxyl carrier protein: Hbal_1901.
Step 2: Malonyl-CoA <=> 3-Oxopropanoate. Reaction R00740. No gene is listed for this step.
Step 3: 3-Oxopropanoate <=> 3-Hydroxypropanoate. Reaction R09289. No gene is listed for this step.
Step 4: 3-Hydroxypropanoate <=> 3-Hydroxypropionyl-CoA. Reaction R09286. No gene is listed for this step.
Step 5: 3-Hydroxypropionyl-CoA <=> Propenoyl-CoA. 3-Hydroxypropionyl-CoA <=> Propenoyl-CoA + H2O (R03045, EC 4.2.1.17). Catalysed by 3-hydroxyacyl-CoA dehydrogenase / enoyl-CoA hydratase / 3-hydroxybutyryl-CoA epimerase: Hbal_0931.
Step 6: Propenoyl-CoA <=> Propanoyl-CoA. Reaction R00919. No gene is listed for this step.
Step 7: Propanoyl-CoA <=> (S)-Methylmalonyl-CoA. Reaction R01859 (Hbal_1489, Hbal_2044, Hbal_1488, Hbal_2048), as in step 12 of reaction sequence 6.
Step 8: (S)-Methylmalonyl-CoA <=> (R)-Methylmalonyl-CoA. Reaction R02765 (Hbal_1723), as in step 13 of reaction sequence 6.
Step 9: (R)-Methylmalonyl-CoA <=> Succinyl-CoA. Reaction R00833 (Hbal_1490, Hbal_1746, Hbal_1747), as in step 14 of reaction sequence 6.
Step 10: Succinyl-CoA <=> Succinate. Reaction R00406. No gene is listed for this step.
Step 11: Succinate <=> Fumarate. Quinone + Succinate <=> Hydroquinone + Fumarate (R02164, EC 1.3.5.1). Catalysed by succinate dehydrogenase flavoprotein subunit: Hbal_0303; succinate dehydrogenase iron-sulfur subunit: Hbal_0305; succinate dehydrogenase cytochrome b subunit: Hbal_0301; succinate dehydrogenase membrane anchor subunit: Hbal_0302.
Step 12: Fumarate <=> (S)-Malate. (S)-Malate <=> Fumarate + H2O (R01082, EC 4.2.1.2). Catalysed by fumarate hydratase, class II: Hbal_0437.
Step 13: (S)-Malate <=> L-Malyl-CoA. Reaction R00406. No gene is listed for this step.
Step 14: L-Malyl-CoA <=> Acetyl-CoA + Glyoxylate. Reaction R00473 (Hbal_0778), as in step 10 of reaction sequence 6.
Step 15: From the product of step 6: Propanoyl-CoA <=> L-erythro-3-Methylmalyl-CoA. Reaction R00934 (Hbal_0778), as in step 9 of reaction sequence 6.
Step 16: L-erythro-3-Methylmalyl-CoA <=> 2-Methylfumaryl-CoA. Reaction R05076 (Hbal_0271), as in step 8 of reaction sequence 6.
Step 17: 2-Methylfumaryl-CoA <=> 3-Methylfumaryl-CoA. Reaction R09283. No gene is listed for this step.
Step 18: 3-Methylfumaryl-CoA <=> (3S)-Citramalyl-CoA. Reaction R09282. No gene is listed for this step.
Step 19: (3S)-Citramalyl-CoA <=> Acetyl-CoA + Pyruvate (R00237, EC 4.1.3.25). Catalysed by malyl-CoA/(S)-citramalyl-CoA lyase: Hbal_0778.

Reaction sequence 9 (genes listed for only part of it)
Step 1: beta-D-Glucose 6-phosphate <=> D-Glucono-1,5-lactone 6-phosphate. Reaction R02736 (Hbal_1547), as in step 1 of reaction sequence 2. Alternatively: beta-D-Glucose 6-phosphate + NAD+ <=> D-Glucono-1,5-lactone 6-phosphate + NADH + H+ (R10907, EC 1.1.1.363). Catalysed by glucose-6-phosphate 1-dehydrogenase: Hbal_1547.
Step 2: D-Glucono-1,5-lactone 6-phosphate <=> 6-Phospho-D-gluconate. Reaction R02035 (Hbal_1357, Hbal_2614), as in step 2 of reaction sequence 2.
Step 3: 6-Phospho-D-gluconate <=> D-Ribulose 5-phosphate. Reaction R01528 or R10221. No gene is listed for this step.
Step 4: D-Ribulose 5-phosphate <=> D-Xylulose 5-phosphate. Reaction R01529 (Hbal_3010), as in step 4 of reaction sequence 1.
Step 5: From the product of step 3: D-Ribulose 5-phosphate <=> D-Ribose 5-phosphate. Reaction R01056 (Hbal_1851), as in step 5 of reaction sequence 1.
Step 6: D-Ribose 5-phosphate + D-Xylulose 5-phosphate <=> Sedoheptulose 7-phosphate + D-Glyceraldehyde 3-phosphate. Reaction R01641 (Hbal_2828, Hbal_2982), as in step 3 of reaction sequence 1.
Step 7: Sedoheptulose 7-phosphate + D-Glyceraldehyde 3-phosphate <=> D-Erythrose 4-phosphate + D-Fructose 6-phosphate. Reaction R08575 (Hbal_2826), as in step 2 of reaction sequence 1.
Step 8: D-Erythrose 4-phosphate + D-Xylulose 5-phosphate <=> D-Fructose 6-phosphate + D-Glyceraldehyde 3-phosphate. Reaction R01067 (Hbal_2828, Hbal_2982), as in step 1 of reaction sequence 1.
Step 9: D-Fructose 6-phosphate <=> alpha-D-Glucose 6-phosphate. alpha-D-Glucose 6-phosphate <=> D-Fructose 6-phosphate (R13199, EC 5.3.1.9). Catalysed by glucose-6-phosphate isomerase: Hbal_2121.
Step 10: alpha-D-Glucose 6-phosphate <=> beta-D-Glucose 6-phosphate (R02739, EC 5.3.1.9). Catalysed by glucose-6-phosphate isomerase: Hbal_2121.

Reaction sequence 10 (genes listed for only part of it)
Step 1: Acetyl-CoA <=> Pyruvate. Reaction R01196 or R10866. No gene is listed for this step.
Step 2: Pyruvate <=> Phosphoenolpyruvate. Reaction R00206 (Hbal_1127), as in step 2 of reaction sequence 5.
Step 3: Phosphoenolpyruvate <=> Oxaloacetate. Reaction R00345 (Hbal_1952), as in step 1 of reaction sequence 4.
Step 4: Oxaloacetate <=> (S)-Malate. Reaction R00342 (Hbal_2253), as in step 2 of reaction sequence 4.
Step 5: (S)-Malate <=> Fumarate. Reaction R01082 (Hbal_0437), as in step 12 of reaction sequence 8.
Step 6: Fumarate <=> Succinate. Reaction R02164 (Hbal_0303, Hbal_0305, Hbal_0301, Hbal_0302), as in step 11 of reaction sequence 8.
Step 7: Succinate <=> Succinyl-CoA. ATP + Succinate + CoA <=> ADP + Orthophosphate + Succinyl-CoA (R00405, EC 6.2.1.5). Catalysed by succinyl-CoA synthetase alpha subunit: Hbal_2246; succinyl-CoA synthetase beta subunit: Hbal_2247.
Step 8: Succinyl-CoA <=> 2-Oxoglutarate. Reaction R01197. No gene is listed for this step.
Step 9: 2-Oxoglutarate <=> Isocitrate. Isocitrate + NADP+ <=> 2-Oxoglutarate + CO2 + NADPH + H+ (R00267, EC 1.1.1.42). Catalysed by isocitrate dehydrogenase: Hbal_0575.
Step 10: Isocitrate <=> cis-Aconitate. Isocitrate <=> cis-Aconitate + H2O (R01900, EC 4.2.1.3). Catalysed by aconitate hydratase: Hbal_0092; aconitate hydratase 2 / 2-methylisocitrate dehydratase: Hbal_2704.
Step 11: cis-Aconitate <=> Citrate. Citrate <=> cis-Aconitate + H2O (R01325, EC 4.2.1.3). Catalysed by aconitate hydratase: Hbal_0092; aconitate hydratase 2 / 2-methylisocitrate dehydratase: Hbal_2704.
Step 12: Citrate <=> (3S)-Citryl-CoA. Reaction R01322. No gene is listed for this step.
Step 13: (3S)-Citryl-CoA <=> Oxaloacetate + Acetyl-CoA. Reaction R00354. No gene is listed for this step.

Reaction sequence 11 (genes listed for only part of it)
Step 1: Glycine <=> L-Serine. 5,10-Methylenetetrahydrofolate + Glycine + H2O <=> Tetrahydrofolate + L-Serine (R00945, EC 2.1.2.1). Catalysed by glycine hydroxymethyltransferase: Hbal_1373.
Step 2: L-Serine <=> Hydroxypyruvate. Reaction R00588. No gene is listed for this step.
Step 3: Hydroxypyruvate <=> D-Glycerate. D-Glycerate + NAD+ <=> Hydroxypyruvate + NADH + H+ (R01388, EC 1.1.1.26). Catalysed by glyoxylate reductase: Hbal_3053.
Step 4: D-Glycerate <=> 2-Phospho-D-glycerate. Reaction R08572. No gene is listed for this step.
Step 5: 2-Phospho-D-glycerate <=> Phosphoenolpyruvate. 2-Phospho-D-glycerate <=> Phosphoenolpyruvate + H2O (R00658, EC 4.2.1.11). Catalysed by enolase 1/2/3: Hbal_1690.
Step 6: Phosphoenolpyruvate <=> Oxaloacetate. Reaction R00345 (Hbal_1952), as in step 1 of reaction sequence 4.
Step 7: Oxaloacetate <=> (S)-Malate. Reaction R00342 (Hbal_2253), as in step 2 of reaction sequence 4.
Step 8: (S)-Malate <=> L-Malyl-CoA. Reaction R01256. No gene is listed for this step.
Step 9: L-Malyl-CoA <=> Glyoxylate. Reaction R00473 (Hbal_0778), as in step 10 of reaction sequence 6.
Step 10: Glyoxylate <=> Glycine. Reaction R00588. No gene is listed for this step.

Reaction sequence 12
Step 1: Sulfate <=> Adenylyl sulfate. ATP + Sulfate <=> Diphosphate + Adenylyl sulfate (R00529, EC 2.7.7.4). Catalysed by bifunctional enzyme CysN/CysC: Hbal_1553; sulfate adenylyltransferase subunit 2: Hbal_1552.
Step 2: Adenylyl sulfate <=> 3'-Phosphoadenylyl sulfate. ATP + Adenylyl sulfate <=> ADP + 3'-Phosphoadenylyl sulfate (R00509, EC 2.7.1.25). Catalysed by bifunctional enzyme CysN/CysC: Hbal_1553.
Step 3: 3'-Phosphoadenylyl sulfate <=> Sulfite. Thioredoxin + 3'-Phosphoadenylyl sulfate <=> Thioredoxin disulfide + Sulfite + Adenosine 3',5'-bisphosphate (R02021, EC 1.8.4.8). Catalysed by phosphoadenosine phosphosulfate reductase: Hbal_0506.
Step 4: Sulfite <=> Hydrogen sulfide. Hydrogen sulfide + 3 NADP+ + 3 H2O <=> Sulfite + 3 NADPH + 3 H+ (R00858, EC 1.8.1.2). Catalysed by sulfite reductase (NADPH) hemoprotein beta-component: Hbal_0504.

Reaction sequence 13 (genes listed for only part of it)
Step 1: D-Galacturonate <=> D-Tagaturonate (R01983, EC 5.3.1.12). Catalysed by glucuronate isomerase: Hbal_2766.
Step 2: D-Tagaturonate <=> D-Altronate. Reaction R02555. No gene is listed for this step.
Step 3: D-Altronate <=> 2-Dehydro-3-deoxy-D-gluconate. Reaction R01540. No gene is listed for this step.
Step 4: 2-Dehydro-3-deoxy-D-gluconate <=> 2-Dehydro-3-deoxy-6-phospho-D-gluconate. ATP + 2-Dehydro-3-deoxy-D-gluconate <=> ADP + 2-Dehydro-3-deoxy-6-phospho-D-gluconate (R01541, EC 2.7.1.45). Catalysed by 2-dehydro-3-deoxygluconokinase: Hbal_2713.
Step 5: 2-Dehydro-3-deoxy-6-phospho-D-gluconate <=> Pyruvate + D-Glyceraldehyde 3-phosphate. Reaction R05605 (Hbal_1544), as in step 4 of reaction sequence 2.

Reaction sequence 14 (genes listed for only part of it)
Step 1: S,S-Dimethyl-beta-propiothetin <=> 3-(Methylthio)propanoate. Reaction R10333. No gene is listed for this step.
Step 2: 3-(Methylthio)propanoate <=> 3-(Methylthio)propanoyl-CoA. ATP + 3-(Methylthio)propanoate + CoA <=> AMP + Diphosphate + 3-(Methylthio)propanoyl-CoA (R10820, EC 6.2.1.44). Catalysed by 3-(methylthio)propionyl---CoA ligase: Hbal_1198, Hbal_2475.
Step 3: 3-(Methylthio)propanoyl-CoA <=> 3-(Methylthio)acryloyl-CoA. 3-(Methylthio)propanoyl-CoA + Acceptor <=> 3-(Methylthio)acryloyl-CoA + Reduced acceptor (R11130, EC 1.3.99.41). Catalysed by 3-(methylsulfanyl)propanoyl-CoA dehydrogenase: Hbal_0431, Hbal_0929.
Step 4: 3-(Methylthio)acryloyl-CoA <=> Methanethiol + Acetaldehyde. Reaction R10936. No gene is listed for this step.

Further reactions
  Crotonoyl-CoA <=> (S)-3-Hydroxybutanoyl-CoA. (S)-3-Hydroxybutanoyl-CoA <=> Crotonoyl-CoA + H2O (R03026, EC 4.2.1.17). Catalysed by 3-hydroxyacyl-CoA dehydrogenase / enoyl-CoA hydratase / 3-hydroxybutyryl-CoA epimerase: Hbal_0931.
  (S)-3-Hydroxybutanoyl-CoA <=> Acetoacetyl-CoA. (S)-3-Hydroxybutanoyl-CoA + NAD+ <=> Acetoacetyl-CoA + NADH + H+ (R01975, EC 1.1.1.35). Catalysed by 3-hydroxyacyl-CoA dehydrogenase / enoyl-CoA hydratase / 3-hydroxybutyryl-CoA epimerase: Hbal_0931.
  2-Hydroxymuconate <=> gamma-Oxalocrotonate (R03966, EC 5.3.2.6). Catalysed by 4-oxalocrotonate tautomerase: Hbal_1038.
  2-Hydroxy-2,4-pentadienoate <=> 4-Hydroxy-2-oxopentanoate. 2-Hydroxy-2,4-pentadienoate + H2O <=> 4-Hydroxy-2-oxopentanoate (R02601, EC 4.2.1.80). Catalysed by 2-keto-4-pentenoate hydratase: Hbal_2819.
  2-Hydroxy-5-methyl-cis,cis-muconate <=> 2-Oxo-5-methyl-cis-muconate (R05389, EC 5.3.2.6). Catalysed by 4-oxalocrotonate tautomerase: Hbal_1038.
  Oxaloacetate + Acetyl-CoA <=> Citrate. Citrate + CoA <=> Acetyl-CoA + H2O + Oxaloacetate (R00351, EC 2.3.3.1). Catalysed by citrate synthase: Hbal_1703.
  Isocitrate <=> Oxalosuccinate. Isocitrate + NADP+ <=> Oxalosuccinate + NADPH + H+ (R01899, EC 1.1.1.42). Catalysed by isocitrate dehydrogenase: Hbal_0575.
  Oxalosuccinate <=> 2-Oxoglutarate. Oxalosuccinate <=> 2-Oxoglutarate + CO2 (R00268, EC 1.1.1.42). Catalysed by isocitrate dehydrogenase: Hbal_0575.
  2-Oxoglutarate <=> L-Glutamate. L-Glutamate + NADP+ + H2O <=> 2-Oxoglutarate + Ammonia + NADPH + H+ (R00248, EC 1.4.1.13). Catalysed by glutamate synthase (NADPH) large chain: Hbal_0205; glutamate synthase (NADPH) small chain: Hbal_0206.
  5-Oxopentanoate <=> Glutarate. 5-Oxopentanoate + NAD+ + H2O <=> Glutarate + NADH + H+ (R02401, EC 1.2.1.20). Catalysed by succinate-semialdehyde dehydrogenase / glutarate-semialdehyde dehydrogenase: Hbal_0178, Hbal_2520, Hbal_2632.
  Glutaryl-CoA <=> Crotonoyl-CoA. Glutaryl-CoA + Electron-transferring flavoprotein <=> Crotonoyl-CoA + Reduced electron-transferring flavoprotein + CO2 (R02488, EC 1.3.8.6). Catalysed by glutaryl-CoA dehydrogenase: Hbal_2510.
  2-Oxoadipate <=> (R)-2-Hydroxyglutarate. 2-Oxoadipate + Oxygen <=> (R)-2-Hydroxyglutarate + CO2 (R13011, EC 1.13.11.93). Catalysed by 2-oxoadipate dioxygenase/decarboxylase: Hbal_1558.
  trans-Cinnamate <=> cis-3-(3-Carboxyethenyl)-3,5-cyclohexadiene-1,2-diol. trans-Cinnamate + Oxygen + NADH + H+ <=> cis-3-(3-Carboxyethenyl)-3,5-cyclohexadiene-1,2-diol + NAD+ (R06783, EC 1.14.12.19). Catalysed by 3-phenylpropionate/trans-cinnamate dioxygenase ferredoxin reductase component: Hbal_2481, Hbal_2541, Hbal_2822.
  trans-3-Hydroxycinnamate <=> trans-2,3-Dihydroxycinnamate. trans-3-Hydroxycinnamate + Oxygen + NADH + H+ <=> trans-2,3-Dihydroxycinnamate + H2O + NAD+ (R06787, EC 1.14.13.127). Catalysed by 3-(3-hydroxy-phenyl)propionate hydroxylase: Hbal_2586.
  5-Carboxy-2-pentenoyl-CoA <=> (3S)-3-Hydroxyadipyl-CoA. 5-Carboxy-2-pentenoyl-CoA + H2O <=> (3S)-3-Hydroxyadipyl-CoA (R06942, EC 4.2.1.17). Catalysed by 3-hydroxyacyl-CoA dehydrogenase / enoyl-CoA hydratase / 3-hydroxybutyryl-CoA epimerase: Hbal_0931.
  (3S)-3-Hydroxyadipyl-CoA <=> 3-Oxoadipyl-CoA. (3S)-3-Hydroxyadipyl-CoA + NAD+ <=> 3-Oxoadipyl-CoA + NADH + H+ (R06941, EC 1.1.1.157, 1.1.1.35). Catalysed by 3-hydroxybutyryl-CoA dehydrogenase: Hbal_0242; 3-hydroxyacyl-CoA dehydrogenase / enoyl-CoA hydratase / 3-hydroxybutyryl-CoA epimerase: Hbal_0931.
  3-Oxoadipyl-CoA <=> Succinyl-CoA. Succinyl-CoA + Acetyl-CoA <=> CoA + 3-Oxoadipyl-CoA (R00829, EC 2.3.1.16). Catalysed by acetyl-CoA acyltransferase: Hbal_2835.
  Acetate <=> Acetyl-CoA. ATP + Acetate + CoA <=> AMP + Diphosphate + Acetyl-CoA (R00235, EC 6.2.1.1). Catalysed by acetyl-CoA synthetase: Hbal_1679.
  10-Formyltetrahydrofolate <=> 5,10-Methenyltetrahydrofolate. 5,10-Methenyltetrahydrofolate + H2O <=> 10-Formyltetrahydrofolate + H+ (R01655, EC 3.5.4.9). Catalysed by methylenetetrahydrofolate dehydrogenase (NADP+) / methenyltetrahydrofolate cyclohydrolase: Hbal_2913.
  5,10-Methenyltetrahydrofolate <=> 5,10-Methylenetetrahydrofolate. 5,10-Methylenetetrahydrofolate + NADP+ <=> 5,10-Methenyltetrahydrofolate + NADPH (R01220, EC 1.5.1.5). Catalysed by methylenetetrahydrofolate dehydrogenase (NADP+) / methenyltetrahydrofolate cyclohydrolase: Hbal_2913.
  5,10-Methylenetetrahydrofolate <=> 5-Methyltetrahydrofolate. 5-Methyltetrahydrofolate + NAD+ <=> 5,10-Methylenetetrahydrofolate + NADH + H+ (R07168, EC 1.5.1.54). Catalysed by methylenetetrahydrofolate reductase (NADH): Hbal_0372.
  Maleamate <=> Maleic acid. Maleic acid + Ammonia <=> Maleamate + H2O (R03540, EC 3.5.1.107). Catalysed by maleamate amidohydrolase: Hbal_1508.
  (2R)-3-Sulfolactate <=> 3-Sulfopyruvate. (2R)-3-Sulfolactate + NAD+ <=> 3-Sulfopyruvate + NADH + H+ (R07136, EC 1.1.1.37). Catalysed by malate dehydrogenase: Hbal_2253.
  L-Aspartate <=> 4-Phospho-L-aspartate. ATP + L-Aspartate <=> ADP + 4-Phospho-L-aspartate (R00480, EC 2.7.2.4). Catalysed by aspartate kinase: Hbal_0805.
  4-Phospho-L-aspartate <=> L-Aspartate 4-semialdehyde. L-Aspartate 4-semialdehyde + Orthophosphate + NADP+ <=> 4-Phospho-L-aspartate + NADPH + H+ (R02291, EC 1.2.1.11). Catalysed by aspartate-semialdehyde dehydrogenase: Hbal_0263.
  5-Carboxymethyl-2-hydroxymuconate <=> 5-Carboxy-2-oxohept-3-enedioate (R04379, EC 5.3.3.10). Catalysed by 5-carboxymethyl-2-hydroxymuconate isomerase: Hbal_0574.
  3-Oxopropanoate <=> Acetyl-CoA. 3-Oxopropanoate + CoA + NAD+ <=> Acetyl-CoA + CO2 + NADH + H+ (R00705, EC 1.2.1.18, 1.2.1.27). Catalysed by malonate-semialdehyde dehydrogenase (acetylating) / methylmalonate-semialdehyde dehydrogenase: Hbal_2703.
  3-Oxopropanoate <=> Acetyl-CoA. 3-Oxopropanoate + CoA + NADP+ <=> Acetyl-CoA + CO2 + NADPH + H+ (R00706, EC 1.2.1.18). Catalysed by malonate-semialdehyde dehydrogenase (acetylating) / methylmalonate-semialdehyde dehydrogenase: Hbal_2703.
  (Z)-But-2-ene-1,2,3-tricarboxylate <=> (2S,3R)-3-Hydroxybutane-1,2,3-tricarboxylate. (2S,3R)-3-Hydroxybutane-1,2,3-tricarboxylate <=> (Z)-But-2-ene-1,2,3-tricarboxylate + H2O (R04425, EC 4.2.1.99). Catalysed by aconitate hydratase 2 / 2-methylisocitrate dehydratase: Hbal_2704; aconitate hydratase A / 2-methylisocitrate dehydratase: Hbal_0092.
  Acetaldehyde <=> Acetate. Acetaldehyde + NADP+ + H2O <=> Acetate + NADPH + H+ (R00711, EC 1.2.1.-). Catalysed by aldehyde dehydrogenase: Hbal_2744.
  Glycolate <=> Glyoxylate. Glycolate + NAD+ <=> Glyoxylate + NADH + H+ (R00717, EC 1.1.1.26). Catalysed by glyoxylate reductase: Hbal_3053.
  Fumarate + Acetoacetate <=> 4-Fumarylacetoacetate. Acetoacetate + Fumarate <=> 4-Fumarylacetoacetate + H2O (R01364, EC 3.7.1.2). Catalysed by fumarylacetoacetate (FAA) hydrolase: Hbal_2661.
  Pyruvate <=> Phosphoenolpyruvate. ATP + Pyruvate <=> ADP + Phosphoenolpyruvate (R00200, EC 2.7.1.40). Catalysed by pyruvate kinase: Hbal_1543.

Name of this pathway: Microbial metabolism in diverse environments - Hirschia baltica
KEGG pathway hba01120
Class: Pathway map
